# Acarbose and validamycin biosynthesis - Rhodococcus sp. DK176
KEGG pathway rhde00525
Organism: Rhodococcus sp. DK176
Derived from the reference map by orthology, which does not show that the pathway is active here.
Only part of this genome's gene assignments is listed here.
Class: Metabolism > Biosynthesis of other secondary metabolites

Reactions
- dTDP-glucose => dTDP-4-oxo-6-deoxy-D-glucose. dTDP-glucose <=> dTDP-4-oxo-6-deoxy-D-glucose + H2O (R06513, EC 4.2.1.46). Catalysed by dTDP-glucose 4,6-dehydratase: rfbB (PSR88_20820).
